One subsystem of AGORA2 Aggregatibacter aphrophilus W10433, a genome-scale metabolic model of Aggregatibacter aphrophilus W10433, version 2.01: 58 reactions and 30 genes.

reaction | equation | compartment | EC | gene rule | PMID
2,3-Cyclic UMP 3-nucleotidohydrolase | 2,3-cyclic UMP(1-) + H2O -> 3-UMP(2-) + H+ | cytosol | 3.1.4.16 | Aggregatibacter_aphrophilus_W10433__.RAST.CDS.1964 or Aggregatibacter_aphrophilus_W10433__.RAST.CDS.17 | -
2,3-Cyclic CMP 3-nucleotidohydrolase | 2,3-Cyclic CMP + H2O -> 3-cmp + H+ | cytosol | 3.1.4.16 | Aggregatibacter_aphrophilus_W10433__.RAST.CDS.1964 or Aggregatibacter_aphrophilus_W10433__.RAST.CDS.17 | -
2,3-Cyclic AMP 3-nucleotidohydrolase | 2,3-Cyclic AMP + H2O -> 3-AMP(2-) + H+ | cytosol | 3.1.4.16 | Aggregatibacter_aphrophilus_W10433__.RAST.CDS.1964 or Aggregatibacter_aphrophilus_W10433__.RAST.CDS.17 | -
2,3-Cyclic GMP 3-nucleotidohydrolase | 2,3-Cyclic GMP + H2O -> 3-GMP + H+ | cytosol | 3.1.4.16 | Aggregatibacter_aphrophilus_W10433__.RAST.CDS.17 or Aggregatibacter_aphrophilus_W10433__.RAST.CDS.1964 | -
Adenylate Kinase | AMP + ATP <-> 2 ADP | cytosol | 2.7.4.3 | Aggregatibacter_aphrophilus_W10433__.RAST.CDS.1381 | -
adenylate kinase (Inorganic triphosphate) | AMP + triphosphate(5-) <-> ADP + Diphosphate | cytosol | 2.7.4.3 | Aggregatibacter_aphrophilus_W10433__.RAST.CDS.1381 | -
Adenylate Cyclase | ATP -> 3,5-cyclic AMP(1-) + Diphosphate | cytosol | 4.6.1.1 | (Aggregatibacter_aphrophilus_W10433__.RAST.CDS.148 or Aggregatibacter_aphrophilus_W10433__.RAST.CDS.1257) or (Aggregatibacter_aphrophilus_W10433__.RAST.CDS.1257 or Aggregatibacter_aphrophilus_W10433__.RAST.CDS.148) | -
ADPribose Diphosphatase | ADPribose + H2O -> AMP + 2 H+ + alpha-D-Ribose 5-phosphate | cytosol | 3.6.1.13 | Aggregatibacter_aphrophilus_W10433__.RAST.CDS.1140 | -
Adenylosuccinate Synthase | L-aspartate + GTP + IMP -> N6-(1,2-Dicarboxyethyl)-AMP + GDP + 2 H+ + phosphate | cytosol | 6.3.4.4 | Aggregatibacter_aphrophilus_W10433__.RAST.CDS.1193 | -
Ap4A hydrolase | P(1),P(4)-bis(5-adenosyl) tetraphosphate(4-) + H2O -> 2 ADP + 2 H+ | cytosol | 3.6.1.41 | Aggregatibacter_aphrophilus_W10433__.RAST.CDS.710 | -
3, 5-Bisphosphate Nucleotidase | H2O + adenosine 3,5-bismonophosphate(4-) -> AMP + phosphate | cytosol | 3.1.3.7, 3.1.3.97 | Aggregatibacter_aphrophilus_W10433__.RAST.CDS.605 | -
ATPcytidine 5-Phosphotransferase | ATP + Cytidine -> ADP + CMP + H+ | cytosol | 2.7.1.213, 2.7.1.48 | Aggregatibacter_aphrophilus_W10433__.RAST.CDS.2012 | -
cytidine kinase (GTP) | Cytidine + GTP -> CMP + GDP + H+ | cytosol | 2.7.1.213, 2.7.1.48 | Aggregatibacter_aphrophilus_W10433__.RAST.CDS.2012 | -
Cytidylate Kinase (CMP) | ATP + CMP <-> ADP + CDP | cytosol | 2.7.4.14, 2.7.4.25 | Aggregatibacter_aphrophilus_W10433__.RAST.CDS.1289 | -
Nucleoside-Diphosphate Kinase (ATP:CDP) | ATP + CDP <-> ADP + CTP | cytosol | 2.7.4.6 | Aggregatibacter_aphrophilus_W10433__.RAST.CDS.1166 | -
dCTP deaminase | CTP + H2O + H+ -> Ammonium + UTP | cytosol | 3.5.4.13 | Aggregatibacter_aphrophilus_W10433__.RAST.CDS.2011 | -
CTP Synthase (NH3) | ATP + Ammonium + UTP -> ADP + CTP + 2 H+ + phosphate | cytosol | 6.3.4.2 | Aggregatibacter_aphrophilus_W10433__.RAST.CDS.325 | -
ribonucleoside-triphosphate reductase (CTP) | CTP + Reduced thioredoxin -> dCTP + H2O + Oxidized thioredoxin | cytosol | 1.17.4.2 | Aggregatibacter_aphrophilus_W10433__.RAST.CDS.983 | -
dCTP deaminase | dCTP + H2O + H+ -> dUTP + Ammonium | cytosol | 3.5.4.13 | Aggregatibacter_aphrophilus_W10433__.RAST.CDS.2011 | -
Nucleoside-Diphosphate Kinase (ATP:dUDP) | ATP + dUDP <-> ADP + dUTP | cytosol | 2.7.4.6 | Aggregatibacter_aphrophilus_W10433__.RAST.CDS.1166 | -
Nucleoside-Diphosphate Kinase (ATP:dCDP) | ATP + dCDP <-> ADP + dCTP | cytosol | 2.7.4.6 | Aggregatibacter_aphrophilus_W10433__.RAST.CDS.1166 | -
UTPcytidine 5-phosphotransferase | Cytidine + UTP -> CMP + H+ + UDP | cytosol | 2.7.1.48 | Aggregatibacter_aphrophilus_W10433__.RAST.CDS.2012 | -
Nucleoside-Diphosphate Kinase (ATP:UDP) | ATP + UDP <-> ADP + UTP | cytosol | 2.7.4.6 | Aggregatibacter_aphrophilus_W10433__.RAST.CDS.1166 | -
ribonucleoside-triphosphate reductase (UTP) | Reduced thioredoxin + UTP -> dUTP + H2O + Oxidized thioredoxin | cytosol | 1.17.4.2 | Aggregatibacter_aphrophilus_W10433__.RAST.CDS.983 | -
Ribonucleoside-Diphosphate Reductase (CDP) | CDP + Reduced thioredoxin -> dCDP + H2O + Oxidized thioredoxin | cytosol | 1.17.4.1 | (Aggregatibacter_aphrophilus_W10433__.RAST.CDS.1681 or Aggregatibacter_aphrophilus_W10433__.RAST.CDS.1555) or (Aggregatibacter_aphrophilus_W10433__.RAST.CDS.1680 or Aggregatibacter_aphrophilus_W10433__.RAST.CDS.1557) | -
Cytidylate Kinase (dCMP) | ATP + dCMP <-> ADP + dCDP | cytosol | 2.7.4.13, 2.7.4.14, 2.7.4.25 | Aggregatibacter_aphrophilus_W10433__.RAST.CDS.1289 | -
Deoxyguanylate Kinase (dGMP:ATP) | ATP + dGMP <-> ADP + dGDP | cytosol | 2.7.4.12, 2.7.4.13, 2.7.4.8 | Aggregatibacter_aphrophilus_W10433__.RAST.CDS.2227 | -
Nucleoside-Diphosphate Kinase (ATP:dGDP) | ATP + dGDP <-> ADP + dGTP | cytosol | 2.7.4.6 | Aggregatibacter_aphrophilus_W10433__.RAST.CDS.1166 | -
Deoxyuridine Kinase (ATP:Deoxyuridine) | ATP + Deoxyuridine -> ADP + dUMP + H+ | cytosol | 2.7.1.145, 2.7.1.21 | Aggregatibacter_aphrophilus_W10433__.RAST.CDS.866 | -
Thymidylate Synthase | dUMP + 5,10-Methylenetetrahydrofolate -> 7,8-Dihydrofolate + dTMP | cytosol | 2.1.1.45 | Aggregatibacter_aphrophilus_W10433__.RAST.CDS.1000 | -
DTMP Kinase | ATP + dTMP -> ADP + dTDP | cytosol | 2.7.4.12, 2.7.4.13, 2.7.4.9 | Aggregatibacter_aphrophilus_W10433__.RAST.CDS.66 | -
Nucleoside-Diphosphate Kinase (ATP:dTDP) | ATP + dTDP <-> ADP + dTTP | cytosol | 2.7.4.6 | Aggregatibacter_aphrophilus_W10433__.RAST.CDS.1166 | -
Deoxyuridine Phosphorylase | Deoxyuridine + phosphate <-> 2-Deoxy-D-ribose 1-phosphate + uracil | cytosol | 2.4.2.1, 2.4.2.2, 2.4.2.3, 2.4.2.4 | Aggregatibacter_aphrophilus_W10433__.RAST.CDS.238 | -
IMP Dehydrogenase | H2O + IMP + NAD+ -> H+ + NADH + Xanthosine 5-phosphate | cytosol | 1.1.1.205 | Aggregatibacter_aphrophilus_W10433__.RAST.CDS.1401 | -
GMP Synthase | ATP + L-glutamine + H2O + Xanthosine 5-phosphate -> AMP + L-glutamate + GMP + 2 H+ + Diphosphate | cytosol | 6.3.5.2 | Aggregatibacter_aphrophilus_W10433__.RAST.CDS.1390 | -
Guanylate Kinase (GMP:ATP) | ATP + GMP <-> ADP + GDP | cytosol | 2.7.4.8 | Aggregatibacter_aphrophilus_W10433__.RAST.CDS.2227 | -
guanylate kinase (GMPdATP) | dATP + GMP <-> dADP + GDP | cytosol | 2.7.4.8 | Aggregatibacter_aphrophilus_W10433__.RAST.CDS.2227 | -
Nucleoside-Diphosphate Kinase (ATP:dADP) | ATP + dADP <-> ADP + dATP | cytosol | 2.7.4.6 | Aggregatibacter_aphrophilus_W10433__.RAST.CDS.1166 | -
ATP:AMP Phosphotransferase Ec:2.7.4.11 | ATP + dAMP(2-) <-> ADP + dADP | cytosol | 2.7.4.11 | Aggregatibacter_aphrophilus_W10433__.RAST.CDS.1381 | -
5-Nucleotidase (GMP) | GMP + H2O -> Guanosine + phosphate | cytosol | 3.1.3.5 | Aggregatibacter_aphrophilus_W10433__.RAST.CDS.1129 or Aggregatibacter_aphrophilus_W10433__.RAST.CDS.17 | -
5-Nucleotidase (XMP) | H2O + Xanthosine 5-phosphate -> phosphate + xanthosine | cytosol | 3.1.3.5 | Aggregatibacter_aphrophilus_W10433__.RAST.CDS.17 or Aggregatibacter_aphrophilus_W10433__.RAST.CDS.1129 | -
Purine-Nucleoside Phosphorylase (Xanthosine) | phosphate + xanthosine <-> alpha-D-Ribose 1-phosphate + Xanthine | cytosol | 2.4.2.-, 2.4.2.1 | Aggregatibacter_aphrophilus_W10433__.RAST.CDS.238 | -
Purine-Nucleoside Phosphorylase (Adenosine) | Adenosine + phosphate <-> Adenine + alpha-D-Ribose 1-phosphate | cytosol | 2.4.2.1 | Aggregatibacter_aphrophilus_W10433__.RAST.CDS.238 | -
Nucleoside-Diphosphate Kinase (ATP:GDP) | ATP + GDP <-> ADP + GTP | cytosol | 2.7.4.6 | Aggregatibacter_aphrophilus_W10433__.RAST.CDS.1166 | -
5-Nucleotidase (dAMP) | dAMP(2-) + H2O -> 2-deoxyadenosine + phosphate | cytosol | 3.1.3.5, 3.1.3.89 | Aggregatibacter_aphrophilus_W10433__.RAST.CDS.17 or Aggregatibacter_aphrophilus_W10433__.RAST.CDS.1129 | -
5-Nucleotidase (AMP) | AMP + H2O -> Adenosine + phosphate | cytosol | 3.1.3.5 | Aggregatibacter_aphrophilus_W10433__.RAST.CDS.1129 or Aggregatibacter_aphrophilus_W10433__.RAST.CDS.17 | -
5-Nucleotidase (dGMP) | dGMP + H2O -> Deoxyguanosine + phosphate | cytosol | 3.1.3.5, 3.1.3.89 | Aggregatibacter_aphrophilus_W10433__.RAST.CDS.17 or Aggregatibacter_aphrophilus_W10433__.RAST.CDS.1129 | -
guanosine-3,5-bis(diphosphate) 3-diphosphatase | H2O + Guanosine 3,5-bis(diphosphate) -> GDP + Diphosphate | cytosol | 3.1.7.2 | Aggregatibacter_aphrophilus_W10433__.RAST.CDS.2225 | -
Ribonucleoside-Diphosphate Reductase (ADP) | ADP + Reduced thioredoxin -> dADP + H2O + Oxidized thioredoxin | cytosol | 1.17.4.1 | (Aggregatibacter_aphrophilus_W10433__.RAST.CDS.1555 or Aggregatibacter_aphrophilus_W10433__.RAST.CDS.1681) or (Aggregatibacter_aphrophilus_W10433__.RAST.CDS.1680 or Aggregatibacter_aphrophilus_W10433__.RAST.CDS.1557) | -
Ribonucleoside-Diphosphate Reductase (GDP) | GDP + Reduced thioredoxin -> dGDP + H2O + Oxidized thioredoxin | cytosol | 1.17.4.1 | (Aggregatibacter_aphrophilus_W10433__.RAST.CDS.1681 or Aggregatibacter_aphrophilus_W10433__.RAST.CDS.1555) or (Aggregatibacter_aphrophilus_W10433__.RAST.CDS.1680 or Aggregatibacter_aphrophilus_W10433__.RAST.CDS.1557) | -
Ribonucleoside-Diphosphate Reductase (UDP) | Reduced thioredoxin + UDP -> dUDP + H2O + Oxidized thioredoxin | cytosol | 1.17.4.1 | (Aggregatibacter_aphrophilus_W10433__.RAST.CDS.1555 or Aggregatibacter_aphrophilus_W10433__.RAST.CDS.1681) or (Aggregatibacter_aphrophilus_W10433__.RAST.CDS.1680 or Aggregatibacter_aphrophilus_W10433__.RAST.CDS.1557) | -
ribonucleoside-triphosphate reductase (ATP) | ATP + Reduced thioredoxin -> dATP + H2O + Oxidized thioredoxin | cytosol | 1.17.4.2 | Aggregatibacter_aphrophilus_W10433__.RAST.CDS.983 | -
ribonucleoside-triphosphate reductase (GTP) | GTP + Reduced thioredoxin -> dGTP + H2O + Oxidized thioredoxin | cytosol | 1.17.4.2 | Aggregatibacter_aphrophilus_W10433__.RAST.CDS.983 | -
Sulfate Adenylyltransferase | ATP + H+ + sulfate -> 5-adenylyl sulfate(2-) + Diphosphate | cytosol | 2.7.7.4 | Aggregatibacter_aphrophilus_W10433__.RAST.CDS.1240 or Aggregatibacter_aphrophilus_W10433__.RAST.CDS.1239 | -
Thymidine Kinase (ATP:Thymidine) | ATP + Thymidine -> ADP + dTMP + H+ | cytosol | 2.7.1.145, 2.7.1.21 | Aggregatibacter_aphrophilus_W10433__.RAST.CDS.866 | -
uridylate kinase (UMP) | ATP + UMP -> ADP + UDP | cytosol | 2.7.4.22 | - | -
ITPcytidine 5-phosphotransferase | Cytidine + ITP(3-) -> CMP + H+ + IDP(3-) | cytosol | 2.7.4.14 | Aggregatibacter_aphrophilus_W10433__.RAST.CDS.1289 | -
Nucleoside-Diphosphate Kinase (ATP:IDP) | ATP + IDP(3-) <-> ADP + ITP(3-) | cytosol | 2.7.4.6 | Aggregatibacter_aphrophilus_W10433__.RAST.CDS.1166 | -

Genes: Aggregatibacter_aphrophilus_W10433__.RAST.CDS.1964, Aggregatibacter_aphrophilus_W10433__.RAST.CDS.17, Aggregatibacter_aphrophilus_W10433__.RAST.CDS.1381, Aggregatibacter_aphrophilus_W10433__.RAST.CDS.148, Aggregatibacter_aphrophilus_W10433__.RAST.CDS.1257, Aggregatibacter_aphrophilus_W10433__.RAST.CDS.1140, Aggregatibacter_aphrophilus_W10433__.RAST.CDS.1193, Aggregatibacter_aphrophilus_W10433__.RAST.CDS.710, Aggregatibacter_aphrophilus_W10433__.RAST.CDS.605, Aggregatibacter_aphrophilus_W10433__.RAST.CDS.325, Aggregatibacter_aphrophilus_W10433__.RAST.CDS.2012, Aggregatibacter_aphrophilus_W10433__.RAST.CDS.1289, Aggregatibacter_aphrophilus_W10433__.RAST.CDS.2011, Aggregatibacter_aphrophilus_W10433__.RAST.CDS.2227, Aggregatibacter_aphrophilus_W10433__.RAST.CDS.66, Aggregatibacter_aphrophilus_W10433__.RAST.CDS.866, Aggregatibacter_aphrophilus_W10433__.RAST.CDS.238, Aggregatibacter_aphrophilus_W10433__.RAST.CDS.1390, Aggregatibacter_aphrophilus_W10433__.RAST.CDS.1401, Aggregatibacter_aphrophilus_W10433__.RAST.CDS.1166, Aggregatibacter_aphrophilus_W10433__.RAST.CDS.1129, Aggregatibacter_aphrophilus_W10433__.RAST.CDS.2225, Aggregatibacter_aphrophilus_W10433__.RAST.CDS.1555, Aggregatibacter_aphrophilus_W10433__.RAST.CDS.1681, Aggregatibacter_aphrophilus_W10433__.RAST.CDS.1680, Aggregatibacter_aphrophilus_W10433__.RAST.CDS.1557, Aggregatibacter_aphrophilus_W10433__.RAST.CDS.983, Aggregatibacter_aphrophilus_W10433__.RAST.CDS.1240, Aggregatibacter_aphrophilus_W10433__.RAST.CDS.1239, Aggregatibacter_aphrophilus_W10433__.RAST.CDS.1000

Subsystem: Nucleotide interconversion